KBase model GCF_000055785.1: Ubiquinone and other terpenoid-quinone biosynthesis
Organism: Chromohalobacter israelensis DSM 3043
15 reactions and 13 genes.
The model file names no subsystems; reactions are grouped by the subsystem or pathway that their identifiers have in BiGG, VMH, KEGG or MetaCyc, so a group may be only a fragment of its pathway.

1. L-Tyrosine:2-oxoglutarate aminotransferase (rxn00527_c0), EC 2.6.1.1, 2.6.1.5, 2.6.1.57
   2-Oxoglutarate + L-Tyrosine <-> L-Glutamate + p-hydroxyphenylpyruvate  (cytosol)
   Genes: (pdxR [CSAL_RS05865] and CSAL_RS06705 and CSAL_RS02780 and pdxR [CSAL_RS00795] and CSAL_RS05555) or hisC [CSAL_RS02615]

2. 4-Hydroxyphenylpyruvate:oxygen oxidoreductase (hydroxylating,decarboxylating) (rxn01827_c0), EC 1.13.11.27
   O2 + p-hydroxyphenylpyruvate <-> CO2 + Homogentisate  (cytosol)
   Genes: CSAL_RS01465

3. chorismate pyruvate-lyase (4-hydroxybenzoate-forming) (rxn00966_c0), EC 4.1.3.40
   Chorismate -> Pyruvate + 4-Hydroxybenzoate  (cytosol)
   Genes: CSAL_RS16470

4. solanesyl-diphosphate:4-hydroxybenzoate nonaprenyltransferase (rxn05034_c0), EC 2.5.1.39
   4-Hydroxybenzoate + Solanesyl diphosphate <-> PPi + H+ + Nonaprenyl-4-hydroxybenzoate  (cytosol)
   Genes: ubiA [CSAL_RS16475]

5. all-trans-octaprenyl-diphosphate:4-hydroxybenzoate 3-octaprenyltransferase (rxn03893_c0), EC 2.5.1.-, 2.5.1.39
   4-Hydroxybenzoate + Farnesylfarnesylgeraniol -> PPi + H+ + 3-Octaprenyl-4-hydroxybenzoate  (cytosol)
   Genes: ubiA [CSAL_RS16475]

6. 3-octaprenyl-4-hydroxybenzoate carboxy-lyase (rxn03393_c0), EC 4.1.1.-
   H+ + 3-Octaprenyl-4-hydroxybenzoate -> CO2 + 2-Octaprenylphenol  (cytosol)
   Genes: ubiD [CSAL_RS03020] or CSAL_RS07830

7. rxn03394 (rxn03394_c0), EC 1.14.13.-
   NADPH + O2 + H+ + 2-Octaprenylphenol -> H2O + NADP + 2-Octaprenyl-6-hydroxyphenol  (cytosol)
   Genes: ubiB [CSAL_RS03070]

8. S-adenosyl-L-methionine:3-(all-trans-octaprenyl)benzene-1,2-diol 2-O-methyltransferase (rxn03395_c0), EC 2.1.1.222
   S-Adenosyl-L-methionine + 2-Octaprenyl-6-hydroxyphenol <-> S-Adenosyl-homocysteine + H+ + 2-Octaprenyl-6-methoxyphenol  (cytosol)
   Genes: ubiG [CSAL_RS09435]

9. 3-demethylubiquinone-9 3-o-methyltransferase (rxn11946_c0), EC 2.1.1.64
   S-Adenosyl-L-methionine + 2-Octaprenyl-3-methyl-5-hydroxy-6-methoxy-1,4-benzoquinone <-> S-Adenosyl-homocysteine + H+ + Ubiquinone-8  (cytosol)
   Genes: ubiG [CSAL_RS09435]

10. (1R,6R)-6-hydroxy-2-succinylcyclohexa-2,4-diene-1-carboxylate hydrolyase (2-succinylbenzoate-forming) (rxn02832_c0), EC 4.2.1.113
   SHCHC -> H2O + Succinylbenzoate  (cytosol)

11. O-Succinylbenzoate:CoA ligase (AMP-forming) (rxn02831_c0), EC 6.2.1.26
   ATP + CoA + Succinylbenzoate -> PPi + AMP + H+ + Succinylbenzoyl-CoA  (cytosol)

12. O-Succinylbenzoyl-CoA 1,4-dihydroxy-2-naphthoate-lyase (rxn02898_c0), EC 4.1.3.36
   Succinylbenzoyl-CoA -> CoA + 1-4-Dihydroxy-2-naphthoate  (cytosol)

13. Chorismate hydroxymutase (rxn01258_c0), EC 5.4.4.2, 5.4.99.6
   Chorismate -> Isochorismate  (cytosol)

14. rxn03397_c0, EC 2.1.1.201
   S-Adenosyl-L-methionine + 2-Octaprenyl-6-methoxy-1,4-benzoquinone -> S-Adenosyl-homocysteine + H+ + 2-Octaprenyl-3-methyl-6-methoxy-1,4-benzoquinone  (cytosol)

15. 2-Octaprenyl-3-methyl-6-methoxy-1,4-benzoquinone ,NADPH2:oxygen oxidoreductase (rxn04139_c0), EC 1.14.13.-
   NADPH + O2 + H+ + 2-Octaprenyl-3-methyl-6-methoxy-1,4-benzoquinone -> H2O + NADP + 2-Octaprenyl-3-methyl-5-hydroxy-6-methoxy-1,4-benzoquinone  (cytosol)
   Genes: CSAL_RS00140

Genes: ubiG, ubiA, pdxR, CSAL_RS06705, CSAL_RS02780, CSAL_RS05555, hisC, CSAL_RS16470, CSAL_RS00140, CSAL_RS01465, ubiD, CSAL_RS07830, ubiB